Gemmata_massiliana (AuReMe/HoloInteract): Entner-Doudoroff pathway III (semi-phosphorylative)
Organism: Gemmata massiliana
6 reactions and 14 genes.

reaction | equation | compartment | EC | gene rule | PMID
phosphopyruvate hydratase | 2-phospho-D-glycerate <-> phosphoenolpyruvate + H2O | cytosol | - | SOIL9_RS23640 | -
pyruvate kinase | H+ + phosphoenolpyruvate + ADP -> pyruvate + ATP | cytosol | - | SOIL9_RS05950 | -
2,3-bisphosphoglycerate-independent phosphoglycerate mutase | 2-phospho-D-glycerate <-> 3-phospho-D-glycerate | cytosol | - | (SOIL9_RS40770) or (SOIL9_RS07565) | -
glucose 1-dehydrogenase | D-glucopyranose + NADP+ -> D-glucono-1,5-lactone + NADPH + H+ | cytosol | - | (SOIL9_RS28370) or (SOIL9_RS36905) or (SOIL9_RS18680) or (SOIL9_RS38660) or (SOIL9_RS04360) or (SOIL9_RS36910) or (SOIL9_RS17080) or (SOIL9_RS29930) | -
gluconolaconase | D-glucono-1,5-lactone + H2O -> H+ + D-gluconate | cytosol | - | SOIL9_RS04565 | -
bifunctional 4-hydroxy-2-oxoglutarate aldolase/2-dehydro-3-deoxy-phosphogluconate aldolase | 2-dehydro-3-deoxy-D-gluconate 6-phosphate -> D-glyceraldehyde 3-phosphate + pyruvate | cytosol | - | SOIL9_RS29590 | -